Cylindrospermopsis_SEED_model (TZhang-ui/cyanobacteria-thermal-boundaries): Nicotinate and nicotinamide metabolism
Organism: an organism or community that the file does not name
13 reactions and 14 genes.
The model file names no subsystems; reactions are grouped by the subsystem or pathway that their identifiers have in BiGG, VMH, KEGG or MetaCyc, so a group may be only a fragment of its pathway.

1. NADPH:NAD+ oxidoreductase (B-specific), EC 1.6.1.1, 1.6.1.2, 1.6.1.3
   NAD + NADPH <-> NADH + NADP  (cytosol_0)
   Genes: HGD76_21190

2. ATP:NAD+ 2'-phosphotransferase, EC 2.7.1.23
   ATP + NAD <-> NADP + ADP + H+  (cytosol_0)
   Genes: HGD76_13780 or HGD76_04960

3. L aspartate oxygen oxidoreductase, EC 1.4.3.16
   O2 + L-Aspartate -> H2O2 + H+ + Iminoaspartate  (cytosol_0)
   Genes: HGD76_16130

4. glycerone phosphate iminosuccinate alkyltransferase cyclizing, EC 2.5.1.72
   Glycerone-phosphate + Iminoaspartate -> 2 H2O + Phosphate + Quinolinate  (cytosol_0)
   Genes: HGD76_15525

5. Nicotinate nucleotide pyrophosphate phosphoribosyltransferase carboxylating, EC 2.4.2.19
   H+ + PRPP + Quinolinate -> CO2 + PPi + Nicotinate ribonucleotide  (cytosol_0)
   Genes: HGD76_06075

6. Nicotinate D-ribonucleotide phosphohydrolase, EC 3.1.3.5
   H2O + Nicotinate ribonucleotide -> Phosphate + Nicotinate D-ribonucleoside  (cytosol_0)
   Genes: HGD76_07000

7. ATP:nicotinamide-nucleotide adenylyltransferase, EC 2.7.7.1, 2.7.7.18
   ATP + Nicotinate ribonucleotide <-> PPi + Deamido-NAD  (cytosol_0)
   Genes: HGD76_18895 or (HGD76_13065 or HGD76_16895 or HGD76_24410) or HGD76_18895

8. Deamido-NAD+:L-glutamine amido-ligase (AMP-forming), EC 6.3.5.1
   H2O + ATP + L-Glutamine + Deamido-NAD -> NAD + PPi + AMP + L-Glutamate + 2 H+  (cytosol_0)
   Genes: HGD76_18905

9. deamido NAD plus ammonia ligase AMP forming, EC 6.3.1.5, 6.3.5.1
   ATP + NH3 + Deamido-NAD -> NAD + PPi + AMP + 2 H+  (cytosol_0)
   Genes: HGD76_18905

10. Nicotinate D ribonucleotide diphosphate phosphoribosyltransferase, EC 2.4.2.11
   PPi + Nicotinate ribonucleotide <-> PRPP + Niacin  (cytosol_0)
   Genes: HGD76_18890

11. Nicotinamide ribonucleotide phosphohydrolase, EC 3.1.3.5
   H2O + Nicotinamide ribonucleotide -> Phosphate + N-Ribosylnicotinamide  (cytosol_0)
   Genes: HGD76_07000

12. ATP:N-ribosylnicotinamide 5'-phosphotransferase, EC 2.7.1.22
   ATP + N-Ribosylnicotinamide <-> ADP + H+ + Nicotinamide ribonucleotide  (cytosol_0)
   Genes: HGD76_15250

13. ATP:nicotinamide-nucleotide adenylyltransferase, EC 2.7.7.1, 2.7.7.18
   ATP + Nicotinamide ribonucleotide <-> NAD + PPi  (cytosol_0)
   Genes: (HGD76_13065 or HGD76_24410 or HGD76_16895) or HGD76_18895

Genes: HGD76_15525, HGD76_07000, HGD76_18905, HGD76_06075, HGD76_18895, HGD76_13065, HGD76_16895, HGD76_24410, HGD76_21190, HGD76_18890, HGD76_15250, HGD76_13780, HGD76_04960, HGD76_16130